Novobiocin biosynthesis in Clostridium stercorarium subsp. stercorarium (strain ATCC 35414 / DSM 8532 / NCIMB 11754)
Subsystem of Path2Models BMID000000142700, a genome-scale metabolic model of Clostridium stercorarium subsp. stercorarium (strain ATCC 35414 / DSM 8532 / NCIMB 11754). It holds 2 reactions and 3 genes.
The model assigns no subsystems; reactions are grouped by the KEGG pathway of their KEGG reaction, so a group may be only a fragment of its pathway. Arrows are two-way because the pipeline did not curate directions.

1. L-tyrosine:2-oxoglutarate aminotransferase, EC 2.6.1.1, 2.6.1.5, 2.6.1.57, 2.6.1.9
   2-oxoglutarate + L-tyrosine zwitterion <-> 3-(4-hydroxyphenyl)pyruvate + L-glutamate  (intracellular)
   Genes: Clst_0260 or Clst_2376

2. Prephenate:NAD+ oxidoreductase(decarboxylating), EC 1.3.1.12, 1.3.1.43, 1.3.1.52
   prephenate + NAD(+) <-> NADH(2-) + CO(2) + 3-(4-hydroxyphenyl)pyruvate  (intracellular)
   Genes: Clst_2222

Genes: Clst_0260, Clst_2376, Clst_2222